One subsystem of AGORA2 Escherichia coli G58 1, a genome-scale metabolic model of Escherichia coli G58 1, version 2.01: 5 reactions and 7 genes.

1. Carnityl-CoA dehydratse, EC 4.2.1.149
   L-Carnitinyl-CoA <=> crotonobetainyl-CoA + H2O  (cytosol)
   Genes: WP_001352305.1 or BE95_RS20755

2. Protein arginine iminohydrolase
   L-Arginyl-Protein + H2O + H+ <=> Ammonium + Protein L-citrulline  (cytosol)
   Genes: BE95_RS18440

3. NADPH protein-disulfide oxidoreductase
   NADP+ + Protein dithiol <=> H+ + NADPH + Protein disulfide  (cytosol)
   Genes: BE95_RS01345

4. triphosphoribosyl-dephospho-CoA synthase
   ATP + Dephospho-CoA + H+ <=> Adenine + 2-(5-triphosphoribosyl)-3-dephospho-CoA  (cytosol)
   Genes: BE95_RS09140 or WP_001295473.1

5. Peptide-methionine thioredoxin-disulfide S-oxidoreductase
   H2O + Peptide-L-methionine + Oxidized thioredoxin <=> Peptide-L-methionine (R)-S-oxide + Reduced thioredoxin  (cytosol)
   Genes: BE95_RS12360

Subsystem: Others